Path2Models BMID000000141619: Arginine and proline metabolism
Organism: Amycolicicoccus subflavus (strain DSM 45089 / DQS3-9A1)
54 reactions and 101 genes.
The model assigns no subsystems; reactions are grouped by the KEGG pathway of their KEGG reaction, so a group may be only a fragment of its pathway. Arrows are two-way because the pipeline did not curate directions.

- L-argininium(1+) + fumarate(2-) <-> (N(omega)-L-arginino)succinate(1-) in the intracellular. 2-(Nomega-L-arginino)succinate arginine-lyase (fumarate-forming) (EC 4.3.2.1), encoded by AS9A_1513 or MetaCyc_GH9R_1539_MONOMER. KEGG R01086.
- H(+) + diphosphate(3-) + AMP + (N(omega)-L-arginino)succinate(1-) <-> L-citrulline zwitterion + ATP + L-aspartate(1-) in the intracellular. L-Citrulline:L-aspartate ligase (AMP-forming) (EC 6.3.4.5), encoded by AS9A_1512 or MetaCyc_GH9R_1538_MONOMER or MetaCyc_GH9R_3088_MONOMER. KEGG R01954.
- H(+) + L-citrulline zwitterion + phosphate <-> L-ornithinium(1+) + carbamoyl phosphate(2-) in the intracellular. Carbamoyl-phosphate:L-ornithine carbamoyltransferase (EC 2.1.3.3), encoded by AS9A_1510 or MetaCyc_GH9R_1536_MONOMER. KEGG R01398.
- L-ornithinium(1+) + N-acetyl-L-glutamate(2-) <-> N(2)-acetyl-L-ornithine zwitterion + L-glutamate in the intracellular. N2-Acetyl-L-ornithine:L-glutamate N-acetyltransferase (EC 2.3.1.35), encoded by AS9A_1507 or MetaCyc_GH9R_1533_MONOMER. KEGG R02282.
- 2-oxoglutarate + N(2)-acetyl-L-ornithine zwitterion <-> 2-acetamido-5-oxopentanoate + L-glutamate in the intracellular. N2-Acetyl-L-ornithine:2-oxoglutarate aminotransferase (EC 2.6.1.11), encoded by AS9A_1509 or MetaCyc_GH9R_1535_MONOMER. KEGG R02283.
- H(+) + N-acetyl-L-gamma-glutamyl phosphate(3-) + NADPH <-> 2-acetamido-5-oxopentanoate + NADP(+) + phosphate in the intracellular. N-acetyl-L-glutamate-5-semialdehyde:NADP+ 5-oxidoreductase (phosphrylating) (EC 1.2.1.38), encoded by AS9A_1506 or MetaCyc_GH9R_1532_MONOMER. KEGG R03443.
- H2O + NADP(+) + L-glutamate <-> H(+) + NH4(+) + 2-oxoglutarate + NADPH in the intracellular. L-Glutamate:NADP+ oxidoreductase (deaminating) (EC 1.4.1.13, 1.4.1.2, 1.4.1.3, 1.4.1.4), encoded by AS9A_3611 or AS9A_0038 or AS9A_0039 or AS9A_1062 or AS9A_1460 or AS9A_1461 or MetaCyc_GH9R_41_MONOMER or MetaCyc_GH9R_42_MONOMER or MetaCyc_GH9R_2493_MONOMER or MetaCyc_GH9R_2793_MONOMER or MetaCyc_GH9R_3648_MONOMER. KEGG R00248.
- H2O + NAD(+) + L-glutamate <-> H(+) + NADH(2-) + NH4(+) + 2-oxoglutarate in the intracellular. L-glutamate:NAD+ oxidoreductase (deaminating) (EC 1.4.1.2, 1.4.1.3, 1.4.1.4), encoded by AS9A_1062 or AS9A_3611 or AS9A_0038 or AS9A_0039 or AS9A_1460 or AS9A_1461 or MetaCyc_GH9R_1082_MONOMER or MetaCyc_GH9R_1389_MONOMER or MetaCyc_GH9R_2776_MONOMER or MetaCyc_GH9R_3049_MONOMER. KEGG R00243.
- L-ornithinium(1+) + 2-oxoglutarate <-> L-glutamic 5-semialdehyde zwitterion + L-glutamate in the intracellular. L-Ornithine:2-oxo-acid aminotransferase (EC 2.6.1.13), no gene assigned. KEGG R00667.
- H2O + L-glutamic 5-semialdehyde zwitterion + NAD(+) <-> 2 H(+) + NADH(2-) + L-glutamate in the intracellular. L-Glutamate 5-semialdehyde:NAD+ oxidoreductase (EC 1.5.1.12), encoded by AS9A_1664 or AS9A_2786. KEGG R00245.
- H(+) + L-glutamine zwitterion + ADP + phosphate <-> NH4(+) + ATP + L-glutamate in the intracellular. L-Glutamate:ammonia ligase (ADP-forming) (EC 6.3.1.2), encoded by AS9A_1253 or AS9A_1256 or AS9A_3038 or MetaCyc_GH9R_1278_MONOMER or MetaCyc_GH9R_1281_MONOMER. KEGG R00253.
- H2O + L-glutamine zwitterion <-> NH4(+) + L-glutamate in the intracellular. L-Glutamine amidohydrolase (EC 1.4.1.13, 1.4.7.1, 3.5.1.2, 3.5.1.38, 4.3.3.6, 6.3.5.4, 6.3.5.5), encoded by AS9A_3038 or AS9A_1253 or AS9A_1256 or MetaCyc_GH9R_41_MONOMER or MetaCyc_GH9R_42_MONOMER or MetaCyc_GH9R_1298_MONOMER or MetaCyc_GH9R_1485_MONOMER or MetaCyc_GH9R_1889_MONOMER or MetaCyc_GH9R_1890_MONOMER or MetaCyc_GH9R_2493_MONOMER or MetaCyc_GH9R_3070_MONOMER or MetaCyc_GH9R_3878_MONOMER or MetaCyc_GH9R_4541_MONOMER. KEGG R00256.
- 2 H2O + (S)-1-pyrroline-5-carboxylate + NAD(+) <-> H(+) + NADH(2-) + L-glutamate in the intracellular. (S)-1-pyrroline-5-carboxylate:NAD+ oxidoreductase (EC 1.5.1.-, 1.5.1.12), encoded by AS9A_1664 or AS9A_2786. KEGG R00707.
- 2 H2O + (S)-1-pyrroline-5-carboxylate + NADP(+) <-> H(+) + NADPH + L-glutamate in the intracellular. (S)-1-pyrroline-5-carboxylate:NADP+ oxidoreductase (EC 1.5.1.12), encoded by AS9A_1664 or AS9A_2786 or MetaCyc_GH9R_1692_MONOMER or MetaCyc_GH9R_2818_MONOMER. KEGG R00708.
- H(+) + CoA + N-acetyl-L-glutamate(2-) <-> acetyl-CoA(4-) + L-glutamate in the intracellular. acetyl-CoA:L-glutamate N-acetyltransferase (EC 2.1.4.1, 2.3.1.1), encoded by AS9A_1507 or AS9A_1692 or MetaCyc_GH9R_1720_MONOMER. KEGG R00259.
- ATP + L-glutamate <-> L-gamma-glutamyl phosphate(2-) + ADP in the intracellular. ATP:L-glutamate 5-phosphotransferase (EC 2.7.2.11), encoded by AS9A_1126 or MetaCyc_GH9R_1148_MONOMER. KEGG R00239.
- H(+) + L-gamma-glutamyl phosphate(2-) + NADPH <-> L-glutamic 5-semialdehyde zwitterion + NADP(+) + phosphate in the intracellular. L-glutamate-5-semialdehyde:NADP+ 5-oxidoreductase (phosphorylating) (EC 1.2.1.41), encoded by AS9A_1135 or MetaCyc_GH9R_1157_MONOMER. KEGG R03313.
- H(+) + H2O + (S)-1-pyrroline-5-carboxylate <-> L-glutamic 5-semialdehyde zwitterion in the intracellular. R03314, no gene assigned. KEGG R03314.
- 2 H(+) + (S)-1-pyrroline-5-carboxylate + NADPH <-> L-proline + NADP(+) in the intracellular. L-Proline:NADP+ 5-oxidoreductase (EC 1.5.1.2), encoded by AS9A_0633 or AS9A_1664 or AS9A_4539 or MetaCyc_GH9R_646_MONOMER. KEGG R01251.
- H(+) + H(+) + NADPH + 1-pyrroline-3-hydroxy-5-carboxylate <-> NADP(+) + trans-4-hydroxy-L-proline zwitterion in the intracellular. trans-4-Hydroxy-L-proline:NADP+ 5-oxidoreductase (EC 1.5.1.12, 1.5.1.2), encoded by AS9A_0633. KEGG R03293.
- H(+) + H(+) + NADH(2-) + 1-pyrroline-3-hydroxy-5-carboxylate <-> NAD(+) + trans-4-hydroxy-L-proline zwitterion in the intracellular. trans-4-Hydroxy-L-proline:NAD+ 5-oxidoreductase (EC 1.5.1.12, 1.5.1.2), encoded by AS9A_0633. KEGG R03291.
- H(+) + FADH2 + 1-pyrroline-3-hydroxy-5-carboxylate <-> trans-4-hydroxy-L-proline zwitterion + FAD in the intracellular. trans-4-Hydroxy-L-proline:(acceptor) oxidoreductase (EC 1.5.-.-, 1.5.1.12, 1.5.99.8), encoded by AS9A_0633. KEGG R03295.
- H(+) + H(+) + NADH(2-) + (S)-1-pyrroline-5-carboxylate <-> L-proline + NAD(+) in the intracellular. L-Proline:NAD+ 5-oxidoreductase (EC 1.5.1.2, 1.5.99.8), encoded by AS9A_0633 or AS9A_1664 or AS9A_4539. KEGG R01248.
- 2 H2O + NAD(+) + 1-pyrroline-3-hydroxy-5-carboxylate <-> H(+) + NADH(2-) + 4-hydroxy-L-glutamate(1-) in the intracellular. L-1-Pyrroline-3-hydroxy-5-carboxylate:NAD+ oxidoreductase (EC 1.5.1.-, 1.5.1.12), encoded by AS9A_1664 or AS9A_2786 or MetaCyc_GH9R_1692_MONOMER or MetaCyc_GH9R_2818_MONOMER. KEGG R04444.
- 2 H2O + NADP(+) + 1-pyrroline-3-hydroxy-5-carboxylate <-> H(+) + 4-hydroxy-L-glutamate(1-) + NADPH in the intracellular. L-1-Pyrroline-3-hydroxy-5-carboxylate:NADP+ oxidoreductase (EC 1.5.1.12), encoded by AS9A_1664 or AS9A_2786. KEGG R04445.
- H2O + L-4-hydroxyglutamate semialdehyde + NAD(+) <-> 2 H(+) + NADH(2-) + 4-hydroxy-L-glutamate(1-) in the intracellular. L-erythro-4-Hydroxyglutamate:NAD+ oxidoreductase (EC 1.5.1.12, 1.5.99.8), encoded by AS9A_1664 or AS9A_2786 or AS9A_4539. KEGG R05051.
- H2O + 4-ammoniobutanal + NAD(+) <-> 2 H(+) + NADH(2-) + 4-aminobutanoate in the intracellular. 4-aminobutanal:NAD+ 1-oxidoreductase (EC 1.2.1.-, 1.2.1.19, 1.2.1.3), encoded by AS9A_2020 or AS9A_2267 or AS9A_2741 or AS9A_4238 or MetaCyc_GH9R_2750_MONOMER. KEGG R02549.
- H2O + 4-ammoniobutanal + NADP(+) <-> 2 H(+) + 4-aminobutanoate + NADPH in the intracellular. 4-Aminobutyraldehyde:NAD+ oxidoreductase (EC 1.2.1.3), encoded by AS9A_2020 or AS9A_2267 or AS9A_2741 or AS9A_4238. KEGG R01986.
- urea + 4-aminobutanoate <-> 4-guanidinobutanoic acid zwitterion + H2O in the intracellular. 4-Guanidinobutanoate amidinohydrolase (EC 3.5.3.7), encoded by MetaCyc_GH9R_1399_MONOMER. KEGG R01990.
- H2O + 4-guanidiniumylbutanamide(1+) <-> 4-guanidinobutanoic acid zwitterion + NH4(+) in the intracellular. 4-Guanidinobutanamide amidohydrolase (EC 3.5.1.4), encoded by AS9A_1874 or AS9A_3645 or MetaCyc_GH9R_197_MONOMER or MetaCyc_GH9R_1906_MONOMER or MetaCyc_GH9R_2574_MONOMER or MetaCyc_GH9R_3636_MONOMER. KEGG R03180.
- 2 H(+) + urea + H2O <-> CO(2) + 2 NH4(+) in the intracellular. Urea amidohydrolase (EC 3.5.1.5), encoded by AS9A_2071 or AS9A_2072 or AS9A_2073 or MetaCyc_GH9R_2104_MONOMER or MetaCyc_GH9R_2105_MONOMER or MetaCyc_GH9R_2106_MONOMER. KEGG R00131.
- H(+) + L-argininium(1+) <-> CO(2) + agmatinium(2+) in the intracellular. L-arginine carboxy-lyase (agmatine-forming) (EC 4.1.1.19), encoded by AS9A_2788. KEGG R00566.
- H2O + agmatinium(2+) <-> urea + putrescine in the intracellular. Agmatine amidinohydrolase (EC 3.5.3.11), encoded by AS9A_1374. KEGG R01157.
- 2 H(+) + N-carbamoylputrescinium(1+) + H2O <-> putrescine + CO(2) + NH4(+) in the intracellular. N-Carbamoylputrescine amidohydrolase (EC 3.5.1.53), encoded by AS9A_1345. KEGG R01152.
- 3 H(+) + urea-1-carboxylate + H2O <-> 2 CO(2) + 2 NH4(+) in the intracellular. urea-1-carboxylate amidohydrolase (EC 3.5.1.54), encoded by AS9A_0596 or MetaCyc_GH9R_663_MONOMER. KEGG R00005.
- 3 H(+) + carbamoyl phosphate(2-) + 2 ADP + phosphate <-> CO(2) + NH4(+) + H2O + 2 ATP in the intracellular. Carbon-dioxide:ammonia ligase (ADP-forming,carbamate-phosphorylating) (EC 6.3.4.16), encoded by MetaCyc_GH9R_1889_MONOMER or MetaCyc_GH9R_1890_MONOMER. KEGG R00149.
- dioxygen + L-argininium(1+) <-> CO(2) + H2O + 4-guanidiniumylbutanamide(1+) in the intracellular. L-Arginine:oxygen 2-oxidoreductase (decarboxylating) (EC 1.13.12.1), no gene assigned. KEGG R00559.
- 2 H(+) + carbamoyl phosphate(2-) + ADP <-> CO(2) + NH4(+) + ATP in the intracellular. ATP:carbamate phosphotransferase (EC 2.7.2.2), no gene assigned. KEGG R00150.
- H(+) + S-adenosyl-L-methionine <-> CO(2) + S-adenosylmethioninaminium in the intracellular. S-adenosyl-L-methionine carboxy-lyase [(5-deoxy-5-adenosyl)(3-aminopropyl)methylsulfonium-forming] (EC 4.1.1.50), no gene assigned. KEGG R00178.
- H(+) + spermidine(3+) + 5'-S-methyl-5'-thioadenosine <-> putrescine + S-adenosylmethioninaminium in the intracellular. S-adenosylmethioninamine:putrescine 3-aminopropyltransferase (EC 2.5.1.16), encoded by MetaCyc_GH9R_2784_MONOMER. KEGG R01920.
- NH4(+) + hydrogen peroxide + 4-ammoniobutanal <-> putrescine + H2O + dioxygen in the intracellular. Putrescine:oxygen oxidoreductase (deaminating) (EC 1.4.3.10, 1.4.3.22, 1.4.3.6), encoded by AS9A_2717 or MetaCyc_GH9R_2749_MONOMER. KEGG R01151.
- H(+) + NH4(+) + 4-acetamidobutanal + hydrogen peroxide <-> H(+) + N-acetylputrescinium + H2O + dioxygen in the intracellular. N-Acetylputrescine:oxygen oxidoreductase(deaminating)(flavin-containing) (EC 1.4.3.4), encoded by AS9A_2292 or AS9A_2924 or MetaCyc_GH9R_2956_MONOMER. KEGG R04025.
- H2O + agmatinium(2+) <-> N-carbamoylputrescinium(1+) + NH4(+) in the intracellular. Agmatine iminohydrolase (EC 3.5.3.12), encoded by AS9A_1344. KEGG R01416.
- H(+) + urea-1-carboxylate + ADP + phosphate <-> urea + ATP + bicarbonate in the intracellular. Urea:carbon-dioxide ligase (ADP-forming) (EC 6.3.4.6), encoded by AS9A_1077. KEGG R00774.
- H2O + L-argininium(1+) <-> L-ornithinium(1+) + urea in the intracellular. L-Arginine amidinohydrolase (EC 3.5.3.1), no gene assigned. KEGG R00551.
- H2O + N(2)-acetyl-L-ornithine zwitterion <-> L-ornithinium(1+) + acetate in the intracellular. N2-Acetyl-L-ornithine amidohydrolase (EC 3.5.1.14, 3.5.1.16), encoded by AS9A_1507 or MetaCyc_GH9R_443_MONOMER. KEGG R00669.
- H2O + creatine zwitterion <-> urea + sarcosine in the intracellular. Creatine amidinohydrolase (EC 3.5.3.3), no gene assigned. KEGG R01566.
- 2 H(+) + NADH(2-) + 4-acetamidobutanoate <-> 4-acetamidobutanal + H2O + NAD(+) in the intracellular. N4-Acetylaminobutanal:NAD+ oxidoreductase (EC 1.2.1.3), encoded by AS9A_2020 or AS9A_2267 or AS9A_2741 or AS9A_4238 or MetaCyc_GH9R_730_MONOMER or MetaCyc_GH9R_1010_MONOMER or MetaCyc_GH9R_1440_MONOMER or MetaCyc_GH9R_2258_MONOMER or MetaCyc_GH9R_2299_MONOMER or MetaCyc_GH9R_2502_MONOMER or MetaCyc_GH9R_2545_MONOMER or MetaCyc_GH9R_2734_MONOMER or MetaCyc_GH9R_2750_MONOMER or MetaCyc_GH9R_2773_MONOMER or MetaCyc_GH9R_3039_MONOMER. KEGG R05050.
- 2 H(+) + NADH(2-) + N-(3-carboxylatopropanoyl)-L-glutamate(3-) <-> N-succinyl-L-glutamic 5-semialdehyde(2-) + H2O + NAD(+) in the intracellular. N-succinyl-L-glutamate 5-semialdehyde:NAD+ oxidoreductase (EC 1.2.1.71), encoded by MetaCyc_GH9R_730_MONOMER or MetaCyc_GH9R_1010_MONOMER or MetaCyc_GH9R_1440_MONOMER or MetaCyc_GH9R_2258_MONOMER or MetaCyc_GH9R_2299_MONOMER or MetaCyc_GH9R_2502_MONOMER or MetaCyc_GH9R_2545_MONOMER or MetaCyc_GH9R_2734_MONOMER or MetaCyc_GH9R_2750_MONOMER or MetaCyc_GH9R_2773_MONOMER or MetaCyc_GH9R_3039_MONOMER. KEGG R05049.
- H(+) + AH2 + (S)-1-pyrroline-5-carboxylate <-> L-proline + an oxidized electron acceptor in the intracellular. L-proline:(acceptor) oxidoreductase (EC 1.5.99.8), encoded by AS9A_1664 or AS9A_4539 or AS9A_0633 or MetaCyc_GH9R_1692_MONOMER or MetaCyc_GH9R_4578_MONOMER. KEGG R01253.
- D-proline zwitterion <-> L-proline in the intracellular. proline racemase (EC 5.1.1.4), no gene assigned. KEGG R01255.
- ATP + N-acetyl-L-glutamate(2-) <-> N-acetyl-L-gamma-glutamyl phosphate(3-) + ADP in the intracellular. ATP:N-acetyl-L-glutamate 5-phosphotransferase (EC 2.7.2.8), encoded by AS9A_1508 or MetaCyc_GH9R_1534_MONOMER. KEGG R02649.
- pyruvate + glyoxylate <-> D-4-hydroxy-2-oxoglutarate in the intracellular. D-4-Hydroxy-2-oxoglutarate glyoxylate-lyase (EC 4.1.1.3, 4.1.2.14, 4.1.3.16), encoded by AS9A_3691. KEGG R00471.
- creatinine + H2O <-> creatine zwitterion in the intracellular. Creatinine amidohydrolase (EC 3.5.2.10), encoded by AS9A_4368 or MetaCyc_GH9R_4407_MONOMER. KEGG R01884.